Alcanivorax-pacificus (paromita98/RECONSTRUCTION-OF-GENOME-SCALE-METABOLIC-MODEL): threo-tetrahydrobiopterin biosynthesis
Organism: Isoalcanivorax pacificus
7 reactions and 2 genes.

reaction | equation | compartment | EC | gene rule | PMID
rxn00299_c0: GTP 7,8-8,9-dihydrolase | H2O + GTP → 2 H+ + Formate + 7,8-Dihydroneopterin 3'-triphosphate | cytosol | 3.5.4.16 | NZ_CP004387_1_2434365_2434919 | -
rxn03419_c0: formamidopyrimidine nucleoside triphosphate amidohydrolase | H2O + Formamidopyrimidine nucleoside triphosphate ⇌ H+ + Formate + 2,5-Diaminopyrimidine nucleoside triphosphate | cytosol | 3.5.4.16 | NZ_CP004387_1_2434365_2434919 | -
rxn03421_c0: 2,5-Diaminopyrimidine nucleoside triphosphate mutase | 2,5-Diaminopyrimidine nucleoside triphosphate ⇌ 2,5-Diamino-6-(5'-triphosphoryl-3',4'-trihydroxy-2'-oxopentyl)- amino-4-oxopyrimidine | cytosol | 3.5.4.16 | NZ_CP004387_1_2434365_2434919 | -
rxn03174_c0: 2-Amino-4-hydroxy-6-(erythro-1,2,3-trihydroxypropyl) dihydropteridine triphosphate hydrolase | 2,5-Diamino-6-(5'-triphosphoryl-3',4'-trihydroxy-2'-oxopentyl)- amino-4-oxopyrimidine → H2O + 7,8-Dihydroneopterin 3'-triphosphate | cytosol | 3.5.4.16 | NZ_CP004387_1_2434365_2434919 | -
rxn02986_c0: 2-amino-4-hydroxy-6-(erythro-1,2,3-trihydroxypropyl) dihydropteridine triphosphate lyase | 7,8-Dihydroneopterin 3'-triphosphate ⇌ Triphosphate + 6-Pyruvoyltetrahydropterin | cytosol | 4.2.3.12, 4.6.1.10 | NZ_CP004387_1_3434802_3435647 | -
rxn02985_c0: 6-Lactoyl-5,6,7,8-tetrahydropterin:NADP+ 2'-oxidoreductase | NADP + 6-Lactoyl-5,6,7,8-tetrahydropterin ⇌ H+ + NADPH + 6-Pyruvoyltetrahydropterin | cytosol | 1.1.1.153 | - | -
rxn00302_c0: GTP 8,9-hydrolase | H2O + GTP → H+ + Formamidopyrimidine nucleoside triphosphate | cytosol | 3.5.4.16 | NZ_CP004387_1_2434365_2434919 | -

Genes: NZ_CP004387_1_2434365_2434919, NZ_CP004387_1_3434802_3435647